Path2Models BMID000000141834: Naphthalene degradation
Organism: Corynebacterium diphtheriae (strain INCA 402)
2 reactions and 1 gene.
The model assigns no subsystems; reactions are grouped by the KEGG pathway of their KEGG reaction, so a group may be only a fragment of its pathway. Arrows are two-way because the pipeline did not curate directions.

1. 1-hydroxymethylnaphthalene:NAD+ oxidoreductase (MNXR16994_i), EC 1.1.1.1
   H(+) + NADH(2-) + 1-naphthaldehyde ⇌ (1-naphthyl)methanol + NAD(+)  (intracellular)
   Genes: CDB402_1966

2. (2-naphthyl)methanol:NAD+ oxidoreductase (MNXR12173_i), EC 1.1.1.1, 1.1.1.90
   H(+) + NADH(2-) + 2-naphthaldehyde ⇌ (2-naphthyl)methanol + NAD(+)  (intracellular)
   Genes: CDB402_1966